Pentose phosphate pathway in Escherichia coli P0302293 10
Subsystem of AGORA2 Escherichia coli P0302293 10, a genome-scale metabolic model of Escherichia coli P0302293 10, version 2.01. It holds 27 reactions and 22 genes.

1. 5-dehydro-D-gluconate reductase (5DGLCNR), EC 1.1.1.69
   5-Dehydro-D-gluconate + H+ + NADPH <-> D-gluconate + NADP+  (cytosol)
   MetaNetX MNXR7181

2. gluconokinase (GNK), EC 2.7.1.12
   ATP + D-gluconate -> 6-Phospho-D-gluconate + ADP + H+  (cytosol)
   Genes: ECP030229310_RS20875
   Rhea 19436; KEGG R01737; MetaNetX MNXR100390

3. 6-phosphogluconate dehydratase (EDD), EC 4.2.1.12
   6-Phospho-D-gluconate -> 2-Dehydro-3-deoxy-D-gluconate 6-phosphate + H2O  (cytosol)
   Genes: 1116079.3.2413_2.peg
   MetaNetX MNXR1874

4. 2-dehydro-3-deoxy-phosphogluconate aldolase (EDA), EC 4.1.2.14
   2-Dehydro-3-deoxy-D-gluconate 6-phosphate -> Glyceraldehyde 3-phosphate + Pyruvate  (cytosol)

5. 2-Deoxy-D-ribose-5-phosphate acetaldehyde-lyase (DRPAr), EC 4.1.2.4
   2-deoxy-D-ribose 5-phosphate(2-) <-> Acetaldehyde + Glyceraldehyde 3-phosphate  (cytosol)
   Genes: ECP030229310_RS26145
   MetaNetX MNXR50871

6. Transaldolase (TALA), EC 2.2.1.2
   Glyceraldehyde 3-phosphate + Sedoheptulose 7-phosphate <-> D-Erythrose 4-phosphate + D-Fructose 6-phosphate  (cytosol)
   Genes: 1116079.3.3018_41.peg or 1116079.3.473_41.peg
   KEGG R01827; MetaNetX MNXR104715

7. Sedoheptulose 1,7-bisphosphate D-glyceraldehyde-3-phosphate-lyase (FBA3), EC 4.1.2.13
   Sedoheptulose 1,7-bisphosphate <-> Dihydroxyacetone phosphate + D-Erythrose 4-phosphate  (cytosol)
   Genes: ECP030229310_RS18245 or ECP030229310_RS14235
   MetaNetX MNXR2186

8. Transketolase (TKT2), EC 2.2.1.1
   D-Erythrose 4-phosphate + D-xylulose 5-phosphate(2-) <-> D-Fructose 6-phosphate + Glyceraldehyde 3-phosphate  (cytosol)
   Genes: 1116079.3.3019_42.peg or 1116079.3.3476_42.peg
   KEGG R01830; MetaNetX MNXR104869

9. Transketolase (TKT1), EC 2.2.1.1
   alpha-D-Ribose 5-phosphate + D-xylulose 5-phosphate(2-) <-> Glyceraldehyde 3-phosphate + Sedoheptulose 7-phosphate  (cytosol)
   Genes: 1116079.3.3019_42.peg or 1116079.3.3476_42.peg
   MetaNetX MNXR104868

10. ATPSedoheptulose 7-phosphate 1-phosphotransferase (PFK_3), EC 2.7.1.11
   ATP + Sedoheptulose 7-phosphate -> ADP + H+ + Sedoheptulose 1,7-bisphosphate  (cytosol)
   Genes: ECP030229310_RS23515
   MetaNetX MNXR4174

11. Phosphogluconate Dehydrogenase (GND), EC 1.1.1.351, 1.1.1.44
   6-Phospho-D-gluconate + NADP+ -> CO2 + NADPH + D-ribulose 5-phosphate(2-)  (cytosol)
   Genes: 1116079.3.2624_18.peg
   Rhea 10119; KEGG R01528; MetaNetX MNXR100389

12. Ribulose 5-Phosphate 3-Epimerase (RPE), EC 5.1.3.1
   D-ribulose 5-phosphate(2-) <-> D-xylulose 5-phosphate(2-)  (cytosol)
   Genes: ECP030229310_RS20600
   KEGG R01529; MetaNetX MNXR104083

13. Ribose-5-Phosphate Isomerase (RPI), EC 5.3.1.6
   alpha-D-Ribose 5-phosphate <-> D-ribulose 5-phosphate(2-)  (cytosol)
   Genes: 1116079.3.4639_40.peg
   MetaNetX MNXR104084

14. Deoxyribokinase (DRBK), EC 2.7.1.15
   ATP + 2-deoxy-D-ribose -> 2-deoxy-D-ribose 5-phosphate(2-) + ADP + H+  (cytosol)
   Genes: ECP030229310_RS02565 or ECP030229310_RS22630
   Rhea 30874; KEGG R02750; MetaNetX MNXR97781

15. 2-Deoxy-D-Ribose 1-Phosphate 1, 5-Phosphomutase Ec:5.4.2.7 (r0570)
   2-Deoxy-D-ribose 1-phosphate <-> 2-deoxy-D-ribose 5-phosphate(2-)  (cytosol)
   Genes: ECP030229310_RS26155
   MetaNetX MNXR4396

16. glucose 6-phosphate dehydrogenase (G6PDH2)
   D-Glucose 6-phosphate + NADP+ -> 6-phospho-D-glucono-1,5-lactone + H+ + NADPH  (cytosol)
   Genes: ECP030229310_RS12850

17. 6-Phosphogluconolactonase (PGL), EC 3.1.1.31
   6-phospho-D-glucono-1,5-lactone + H2O -> 6-Phospho-D-gluconate + H+  (cytosol)
   Genes: 1116079.3.1196_32.peg
   Rhea 12559; KEGG R02035; MetaNetX MNXR102539

18. Glucose dehydrogenase (ubiquinone-8 as acceptor), periplasmatic (GLCDepp)
   D-glucose [periplasm] + H2O [periplasm] + Ubiquinone-8 [cytosol] -> D-gluconate [periplasm] + H+ [periplasm] + Ubiquinol-8 [cytosol]

19. beta-D-Glucose:quinone 1-oxoreductase (menaquinone) (GNOXmq)
   beta D-glucose + Menaquinone 8 <-> Gluconolactone + Menaquinol 8  (cytosol)
   Genes: 1116079.3.586_17.peg

20. beta-D-Glucose:quinone 1-oxoreductase (ubiquinone), irreversible (GNOXuqi)
   beta D-glucose + Ubiquinone-8 -> Gluconolactone + Ubiquinol-8  (cytosol)
   Genes: 1116079.3.586_17.peg

21. L-idonate 5-dehydrogenase (IDOND), EC 1.1.1.264
   5-Dehydro-D-gluconate + H+ + NADH <-> L-Idonate + NAD+  (cytosol)
   MetaNetX MNXR21918

22. Phosphopentomutase (PPM), EC 5.4.2.-, 5.4.2.2, 5.4.2.7
   alpha-D-Ribose 1-phosphate <-> alpha-D-Ribose 5-phosphate  (cytosol)
   Genes: ECP030229310_RS26155
   MetaNetX MNXR103115

23. Phosphoribosylpyrophosphate Synthetase (PRPPS), EC 2.7.6.1
   ATP + alpha-D-Ribose 5-phosphate <-> AMP + H+ + 5-Phospho-alpha-D-ribose 1-diphosphate  (cytosol)
   Genes: ECP030229310_RS09810
   MetaNetX MNXR103215

24. Ribokinase (RBK), EC 2.7.1.15
   ATP + D-ribose -> ADP + H+ + alpha-D-Ribose 5-phosphate  (cytosol)
   Genes: ECP030229310_RS02565 or ECP030229310_RS22630
   MetaNetX MNXR103431

25. D-Ribulokinase (RBK_D), EC 2.7.1.47
   ATP + D-ribulose -> ADP + H+ + D-ribulose 5-phosphate(2-)  (cytosol)
   Genes: ECP030229310_RS03005

26. L-ribulokinase (L-ribulose) (RBK_L1), EC 2.7.1.16
   ATP + L-Ribulose -> ADP + H+ + L-Ribulose 5-phosphate  (cytosol)
   Genes: ECP030229310_RS03005
   MetaNetX MNXR5448

27. Xylulokinase (XYLK), EC 2.7.1.17
   ATP + D-xylulose -> ADP + H+ + D-xylulose 5-phosphate(2-)  (cytosol)
   Genes: ECP030229310_RS21580
   KEGG R01639; MetaNetX MNXR105255

Genes: ECP030229310_RS02565, ECP030229310_RS22630, ECP030229310_RS26145, 1116079.3.2413_2.peg, ECP030229310_RS18245, ECP030229310_RS14235, ECP030229310_RS12850, 1116079.3.2624_18.peg, ECP030229310_RS20875, 1116079.3.586_17.peg, ECP030229310_RS23515, 1116079.3.1196_32.peg, ECP030229310_RS26155, ECP030229310_RS09810, ECP030229310_RS03005, ECP030229310_RS20600, 1116079.3.4639_40.peg, 1116079.3.3018_41.peg, 1116079.3.473_41.peg, 1116079.3.3019_42.peg, 1116079.3.3476_42.peg, ECP030229310_RS21580